6-hydroxymethyl-dihydropterin diphosphate biosynthesis I in an organism or community that the file does not name
Subsystem of bin_133 (David-Lee86/min-com-choc), a genome-scale metabolic model of an organism or community that the file does not name. It holds 5 reactions and 3 genes.

reaction | equation | compartment | EC | gene rule | PMID
GTP-CYCLOHYDRO-I-RXN: GTP 7,8-8,9-dihydrolase | GTP + H2O => H+ + formate + 7,8-dihydroneopterin 3'-triphosphate | cytosol | - | bin_133_contig10_86770_87258_+ | -
H2NEOPTERINP3PYROPHOSPHOHYDRO-RXN: Dihydroneopterin triphosphate pyrophosphatase | 7,8-dihydroneopterin 3'-triphosphate + H2O => H+ + 7,8-dihydroneopterin 3'-phosphate + diphosphate | cytosol | - | - | -
DIHYDRONEOPTERIN-MONO-P-DEPHOS-RXN: Dihydroneopterin monophosphate dephosphorylase | 7,8-dihydroneopterin 3'-phosphate + H2O => D-erythro-7,8-dihydroneopterin + phosphate | cytosol | - | - | -
H2NEOPTERINALDOL-RXN: 2-Amino-4-hydroxy-6-(D-erythro-1,2,3-trihydroxypropyl)-7,8- | D-erythro-7,8-dihydroneopterin => glycolaldehyde + 6-(hydroxymethyl)-7,8-dihydropterin | cytosol | - | bin_133_contig10_85901_86281_+ | -
H2PTERIDINEPYROPHOSPHOKIN-RXN: ATP:2-amino-4-hydroxy-6-hydroxymethyl-7,8-dihydropteridine | 6-(hydroxymethyl)-7,8-dihydropterin + ATP => H+ + (7,8-dihydropterin-6-yl)methyl diphosphate + AMP | cytosol | - | (bin_133_contig10_86274_86777_+) or (bin_133_contig10_86770_87258_+) | -